A KEGG organism pathway
Organism: Streptomyces nitrosporeus (Prokaryotes > Bacteria > Actinomycetota > Streptomyces) (part 7 of 9)
The steps and any description are KEGG's general ones. This genome's genes are matched to them by orthology.

Further reactions:
- 2-Methylpropanoyl-CoA <=> 2-Methylprop-2-enoyl-CoA. 2-Methylpropanoyl-CoA + Acceptor <=> 2-Methylprop-2-enoyl-CoA + Reduced acceptor (R02661, EC 1.3.8.1, 1.3.8.5, 1.3.8.7). Catalysed by butyryl-CoA dehydrogenase: CP967_15220; acyl-CoA dehydrogenase: CP967_27930, CP967_31950; short-chain 2-methylacyl-CoA dehydrogenase: CP967_22255.
- 2-Methylprop-2-enoyl-CoA <=> (S)-3-Hydroxyisobutyryl-CoA. 2-Methylprop-2-enoyl-CoA + H2O <=> (S)-3-Hydroxyisobutyryl-CoA (R04224, EC 4.2.1.17). Catalysed by enoyl-CoA hydratase: CP967_09655; 3-hydroxyacyl-CoA dehydrogenase / enoyl-CoA hydratase / 3-hydroxybutyryl-CoA epimerase: CP967_01605, CP967_02400.
- (S)-3-Hydroxyisobutyrate <=> (S)-Methylmalonate semialdehyde. (S)-3-Hydroxyisobutyrate + NAD+ <=> (S)-Methylmalonate semialdehyde + NADH + H+ (R05066, EC 1.1.1.31). Catalysed by 3-hydroxyisobutyrate dehydrogenase: CP967_32325.
- (S)-Methylmalonate semialdehyde <=> Propanoyl-CoA. (S)-Methylmalonate semialdehyde + CoA + NAD+ <=> Propanoyl-CoA + CO2 + NADH + H+ (R00935, EC 1.2.1.27). Catalysed by malonate-semialdehyde dehydrogenase (acetylating) / methylmalonate-semialdehyde dehydrogenase: CP967_22725.
- (S)-Methylmalonate semialdehyde <=> Methylmalonate. (S)-Methylmalonate semialdehyde + NAD+ + H2O <=> Methylmalonate + NADH + H+ (R03869, EC 1.2.1.3). Catalysed by aldehyde dehydrogenase (NAD+): CP967_12270, CP967_18910, CP967_19770, CP967_27780, CP967_29125.
- (S)-Methylmalonate semialdehyde <=> L-3-Aminoisobutanoate. L-3-Aminoisobutanoate + 2-Oxoglutarate <=> (S)-Methylmalonate semialdehyde + L-Glutamate (R04188, EC 2.6.1.22). Catalysed by 4-aminobutyrate aminotransferase / (S)-3-amino-2-methylpropionate transaminase / 5-aminovalerate transaminase: gabT.
- 2-Methylpropanoyl-CoA <=> [Dihydrolipoyllysine-residue (2-methylpropanoyl)transferase] S-(2-methylpropanoyl)dihydrolipoyllysine. 2-Methylpropanoyl-CoA + Enzyme N6-(dihydrolipoyl)lysine <=> CoA + [Dihydrolipoyllysine-residue (2-methylpropanoyl)transferase] S-(2-methylpropanoyl)dihydrolipoyllysine (R02662, EC 2.3.1.168). Catalysed by 2-oxoisovalerate dehydrogenase E2 component (dihydrolipoyl transacylase): CP967_17350, CP967_17415.
- Phenylpyruvate <=> 2-Hydroxyphenylacetate. Phenylpyruvate + Oxygen <=> 2-Hydroxyphenylacetate + CO2 (R01372, EC 1.13.11.27). Catalysed by 4-hydroxyphenylpyruvate dioxygenase: hppD.
- 2-Phenylacetamide <=> Phenylacetic acid. 2-Phenylacetamide + H2O <=> Phenylacetic acid + Ammonia (R02540, EC 3.5.1.4). Catalysed by amidase: CP967_01145, CP967_02950, CP967_03490, CP967_04325.
- 2,5-Dihydroxybenzoate <=> Maleylpyruvate. 2,5-Dihydroxybenzoate + Oxygen <=> Maleylpyruvate (R02656, EC 1.13.11.4). Catalysed by gentisate 1,2-dioxygenase: CP967_07090.
- Maleylpyruvate <=> 3-Fumarylpyruvate (R03868, EC 5.2.1.4). Catalysed by maleylpyruvate isomerase: CP967_07100, CP967_26340.
- 3-Fumarylpyruvate <=> Fumarate + Pyruvate. 3-Fumarylpyruvate + H2O <=> Fumarate + Pyruvate (R01085, EC 3.7.1.5). Catalysed by acylpyruvate hydrolase: CP967_07095.
- L-Phenylalanine <=> 2-Phenylacetamide. L-Phenylalanine + Oxygen <=> 2-Phenylacetamide + CO2 (R00698, EC 1.11.1.21). Catalysed by catalase-peroxidase: katG (CP967_27795).
- L-Tyrosine + 3,4-Dihydroxy-L-phenylalanine <=> Dopaquinone. 3,4-Dihydroxy-L-phenylalanine + L-Tyrosine + Oxygen <=> Dopaquinone + 3,4-Dihydroxy-L-phenylalanine + H2O (R02078, EC 1.14.18.1). Catalysed by tyrosinase: CP967_32450.
- Mandelonitrile <=> Prunasin. Prunasin + H2O <=> Mandelonitrile + D-Glucose (R02558, EC 3.2.1.21). Catalysed by beta-glucosidase: CP967_02860, CP967_09315; beta-glucosidase: CP967_05985, CP967_09235, CP967_09560, CP967_22195.
- Prunasin <=> Amygdalin. Prunasin + D-Glucose <=> Amygdalin + H2O (R02985, EC 3.2.1.21). Catalysed by beta-glucosidase: CP967_02860, CP967_09315; beta-glucosidase: CP967_05985, CP967_09235, CP967_09560, CP967_22195.
- Quercetin <=> Isoquercitrin. Isoquercitrin + H2O <=> Quercetin + beta-D-Glucose (R13065, EC 3.2.1.21). Catalysed by beta-glucosidase: CP967_02860, CP967_09315; beta-glucosidase: CP967_05985, CP967_09235, CP967_09560, CP967_22195.
- 4-Coumaryl alcohol <=> p-Hydroxyphenyl lignin (R04007, EC 1.11.1.21). Catalysed by catalase-peroxidase: katG.
- Coniferyl alcohol <=> Guaiacyl lignin (R02596, EC 1.11.1.21). Catalysed by catalase-peroxidase: katG.
- Sinapyl alcohol <=> Syringyl lignin (R03919, EC 1.11.1.21). Catalysed by catalase-peroxidase: katG.
- Itaconate <=> Itaconyl-CoA. ATP + Itaconate + CoA <=> ADP + Orthophosphate + Itaconyl-CoA (R02404, EC 6.2.1.5). Catalysed by succinyl-CoA synthetase alpha subunit: sucD; succinyl-CoA synthetase beta subunit: CP967_12885.
- 2-Aminomuconate <=> gamma-Oxalocrotonate. 2-Aminomuconate + H2O <=> gamma-Oxalocrotonate + Ammonia (R03887, EC 3.5.99.5). Catalysed by 2-aminomuconate deaminase: CP967_06835.
- 2-Deoxy-5-keto-D-gluconic acid 6-phosphate <=> 2-Deoxy-5-keto-D-gluconic acid. 2-Deoxy-5-keto-D-gluconic acid + ATP <=> 2-Deoxy-5-keto-D-gluconic acid 6-phosphate + ADP (R05661, EC 2.7.1.92). Catalysed by 5-dehydro-2-deoxygluconokinase: iolC (CP967_22705).
- D-Fructose 6-phosphate <=> D-Fructose 1,6-bisphosphate. Diphosphate + D-Fructose 6-phosphate <=> Orthophosphate + D-Fructose 1,6-bisphosphate (R00764, EC 2.7.1.90). Catalysed by ATP-dependent phosphofructokinase / diphosphate-dependent phosphofructokinase: CP967_09780, CP967_30410.
- D-Ribulose 5-phosphate <=> D-Ribitol 5-phosphate. D-Ribitol 5-phosphate + NADP+ <=> D-Ribulose 5-phosphate + NADPH + H+ (R01525, EC 1.1.1.405). Catalysed by ribitol-5-phosphate 2-dehydrogenase (NADP+) / D-ribitol-5-phosphate cytidylyltransferase: CP967_23320.
- D-Ribulose 5-phosphate <=> D-Ribulose. ATP + D-Ribulose <=> ADP + D-Ribulose 5-phosphate (R01526, EC 2.7.1.16). Catalysed by L-ribulokinase: araB (CP967_00200).
- GTP <=> Guanosine 3'-diphosphate 5'-triphosphate. ATP + GTP <=> AMP + Guanosine 3'-diphosphate 5'-triphosphate (R00429, EC 2.7.6.5). Catalysed by GTP diphosphokinase / guanosine-3',5'-bis(diphosphate) 3'-diphosphatase: CP967_07700, CP967_28900.
- Guanosine 3'-diphosphate 5'-triphosphate <=> Guanosine 3',5'-bis(diphosphate). Guanosine 3'-diphosphate 5'-triphosphate + H2O <=> Guanosine 3',5'-bis(diphosphate) + Orthophosphate (R03409, EC 3.6.1.11, 3.6.1.40). Catalysed by exopolyphosphatase / guanosine-5'-triphosphate,3'-diphosphate pyrophosphatase: CP967_19190, CP967_20610.
- Guanosine 3',5'-bis(diphosphate) <=> GDP. Guanosine 3',5'-bis(diphosphate) + H2O <=> GDP + Diphosphate (R00336, EC 3.1.7.2). Catalysed by GTP diphosphokinase / guanosine-3',5'-bis(diphosphate) 3'-diphosphatase: CP967_07700, CP967_28900.
- GDP <=> GTP. GTP + Pyruvate <=> GDP + Phosphoenolpyruvate (R00430, EC 2.7.1.40). Catalysed by pyruvate kinase: pyk.
- GTP <=> 3',5'-Cyclic GMP. GTP <=> 3',5'-Cyclic GMP + Diphosphate (R00434, EC 4.6.1.1). Catalysed by adenylate cyclase: CP967_03735, CP967_12195.
- Guanine <=> GMP. GMP + Diphosphate <=> Guanine + 5-Phospho-alpha-D-ribose 1-diphosphate (R01229, EC 2.4.2.8). Catalysed by hypoxanthine phosphoribosyltransferase: hpt (CP967_18975).
- Xanthine <=> Xanthosine 5'-phosphate. Xanthosine 5'-phosphate + Diphosphate <=> Xanthine + 5-Phospho-alpha-D-ribose 1-diphosphate (R02142, EC 2.4.2.8). Catalysed by hypoxanthine phosphoribosyltransferase: hpt.
- Xanthosine 5'-phosphate <=> Xanthosine. Xanthosine 5'-phosphate + H2O <=> Xanthosine + Orthophosphate (R02719, EC 3.1.3.5). Catalysed by 5'-nucleotidase: CP967_15710; 5'-nucleotidase: CP967_22030.
- Xanthosine <=> Xanthine. Xanthosine + Orthophosphate <=> Xanthine + alpha-D-Ribose 1-phosphate (R02297, EC 2.4.2.1). Catalysed by purine-nucleoside phosphorylase: CP967_12250.
- dGTP <=> dGMP. dGTP + H2O <=> dGMP + Diphosphate (R01855, EC 3.6.1.-). Catalysed by XTP/dITP diphosphohydrolase: rdgB (CP967_21780).
- dGTP <=> Deoxyguanosine. dGTP + H2O <=> Deoxyguanosine + Triphosphate (R01856, EC 3.1.5.1). Catalysed by dGTPase: CP967_23725.
- Deoxyguanosine <=> dGMP. dGMP + H2O <=> Deoxyguanosine + Orthophosphate (R01968, EC 3.1.3.5). Catalysed by 5'-nucleotidase: CP967_15710; 5'-nucleotidase: CP967_22030.
- Deoxyguanosine <=> Guanine. Deoxyguanosine + Orthophosphate <=> Guanine + 2-Deoxy-D-ribose 1-phosphate (R01969, EC 2.4.2.1). Catalysed by purine-nucleoside phosphorylase: CP967_12250.
- Tetrahydrofolate <=> 10-Formyltetrahydrofolate. 10-Formyltetrahydrofolate + H2O <=> Formate + Tetrahydrofolate (R00944, EC 3.5.1.10). Catalysed by formyltetrahydrofolate deformylase: purU (CP967_14180).
- Folinic acid <=> 5,10-Methenyltetrahydrofolate. ATP + Folinic acid + H+ <=> ADP + Orthophosphate + 5,10-Methenyltetrahydrofolate (R02301, EC 6.3.3.2). Catalysed by 5-formyltetrahydrofolate cyclo-ligase: CP967_20170, CP967_24870.
- Tetrahydrofolate <=> 10-Formyltetrahydrofolate. L-Methionyl-tRNA + 10-Formyltetrahydrofolate <=> Tetrahydrofolate + N-Formylmethionyl-tRNA (R03940, EC 2.1.2.9). Catalysed by methionyl-tRNA formyltransferase: CP967_29095.
- Tetrahydrofolate <=> 5,10-Methenyltetrahydrofolate. 5'-Phosphoribosylglycinamide + 5,10-Methenyltetrahydrofolate + H2O <=> 5'-Phosphoribosyl-N-formylglycinamide + Tetrahydrofolate (R04326, EC 2.1.2.2). Catalysed by phosphoribosylglycinamide formyltransferase 1: CP967_12860.
- Thiosulfate <=> Sulfite. Thiosulfate + Cyanide ion <=> Sulfite + Thiocyanate (R01931, EC 2.8.1.1). Catalysed by thiosulfate/3-mercaptopyruvate sulfurtransferase: CP967_07450, CP967_15655.
- Adenylyl sulfate <=> P1,P4-Bis(5'-adenosyl)tetraphosphate. Adenylyl sulfate + ATP <=> Sulfate + P1,P4-Bis(5'-adenosyl)tetraphosphate (R01618, EC 2.7.7.53). Catalysed by ATP adenylyltransferase: CP967_28815.
- AMP <=> Adenosine. ATP + Adenosine <=> ADP + AMP (R00185, EC 2.7.1.20). Catalysed by adenosine kinase: CP967_25285, CP967_29415.
- Adenosine <=> Adenine. Adenosine + Orthophosphate <=> Adenine + alpha-D-Ribose 1-phosphate (R01561, EC 2.4.2.1). Catalysed by purine-nucleoside phosphorylase: CP967_12250; purine-nucleoside/S-methyl-5'-thioadenosine phosphorylase / adenosine deaminase: pgeF.
- AMP <=> Adenine. AMP + Diphosphate <=> Adenine + 5-Phospho-alpha-D-ribose 1-diphosphate (R00190, EC 2.4.2.7). Catalysed by adenine phosphoribosyltransferase: CP967_28895.
- P1,P4-Bis(5'-adenosyl)tetraphosphate <=> ADP. ADP + ATP <=> Orthophosphate + P1,P4-Bis(5'-adenosyl)tetraphosphate (R00126, EC 2.7.7.53). Catalysed by ATP adenylyltransferase: CP967_28815.
- ATP <=> 3',5'-Cyclic AMP. ATP <=> 3',5'-Cyclic AMP + Diphosphate (R00089, EC 4.6.1.1). Catalysed by adenylate cyclase: CP967_03735, CP967_12195.
- dATP <=> dADP. dATP + Pyruvate <=> dADP + Phosphoenolpyruvate (R01138, EC 2.7.1.40). Catalysed by pyruvate kinase: pyk.
- dADP <=> dAMP. ATP + dAMP <=> ADP + dADP (R01547, EC 2.7.4.3). Catalysed by adenylate kinase: CP967_13260.
- dAMP <=> Deoxyadenosine. dAMP + H2O <=> Deoxyadenosine + Orthophosphate (R02088, EC 3.1.3.5). Catalysed by 5'-nucleotidase: CP967_15710; 5'-nucleotidase: CP967_22030.
- Deoxyadenosine <=> Deoxyinosine. Deoxyadenosine + H2O <=> Deoxyinosine + Ammonia (R02556, EC 3.5.4.4). Catalysed by adenosine deaminase: CP967_12325, CP967_13670, CP967_15835.
- Deoxyadenosine <=> Adenine. Deoxyadenosine + Orthophosphate <=> Adenine + 2-Deoxy-D-ribose 1-phosphate (R02557, EC 2.4.2.1). Catalysed by purine-nucleoside phosphorylase: CP967_12250.
- Methanesulfonic acid <=> Sulfite. Methanesulfonic acid + Reduced FMN + Oxygen <=> FMN + Sulfite + H2O + Formaldehyde (R10206, EC 1.14.14.34, 1.14.14.5). Catalysed by FMN reductase: ssuE (CP967_01730), CP967_17575; alkanesulfonate monooxygenase: CP967_01725, CP967_01770.
- L-Methionine <=> Methanethiol. L-Methionine + H2O <=> Methanethiol + Ammonia + 2-Oxobutanoate (R00654, EC 4.4.1.11). Catalysed by methionine-gamma-lyase: CP967_30180.
- Cob(I)yrinate a,c diamide <=> Adenosyl cobyrinate a,c diamide. Cob(I)yrinate a,c diamide + ATP <=> Adenosyl cobyrinate a,c diamide + Triphosphate (R05220, EC 2.5.1.17). Catalysed by cob(I)alamin adenosyltransferase: CP967_09995; cob(I)alamin adenosyltransferase: cobO.
- 1-(5'-Phosphoribosyl)-5-amino-4-imidazolecarboxamide <=> 5-Amino-4-imidazolecarboxyamide. 1-(5'-Phosphoribosyl)-5-amino-4-imidazolecarboxamide + Diphosphate <=> 5-Amino-4-imidazolecarboxyamide + 5-Phospho-alpha-D-ribose 1-diphosphate (R04378, EC 2.4.2.7). Catalysed by adenine phosphoribosyltransferase: CP967_28895.
- Hypoxanthine <=> Adenine. Adenine + H2O <=> Hypoxanthine + Ammonia (R01244, EC 3.5.4.2). Catalysed by adenine deaminase: CP967_23530.
- Hypoxanthine <=> Deoxyinosine. Deoxyinosine + Orthophosphate <=> Hypoxanthine + 2-Deoxy-D-ribose 1-phosphate (R02748, EC 2.4.2.1). Catalysed by purine-nucleoside phosphorylase: CP967_12250.
- IMP <=> Hypoxanthine. IMP + Diphosphate <=> Hypoxanthine + 5-Phospho-alpha-D-ribose 1-diphosphate (R01132, EC 2.4.2.8). Catalysed by hypoxanthine phosphoribosyltransferase: hpt.
- IMP <=> GMP. IMP + Ammonia + NADP+ <=> GMP + NADPH + H+ (R01134, EC 1.7.1.7). Catalysed by GMP reductase: CP967_29120.
- Dimethylallyl diphosphate <=> tRNA containing 6-isopentenyladenosine. Dimethylallyl diphosphate + tRNA adenine <=> Diphosphate + tRNA containing 6-isopentenyladenosine (R01122, EC 2.5.1.75). Catalysed by tRNA dimethylallyltransferase: miaA (CP967_07715).
- 3-Methyl-2-oxobutanoic acid <=> L-Valine. L-Valine + Pyruvate <=> 3-Methyl-2-oxobutanoic acid + L-Alanine (R01215, EC 2.6.1.66). Catalysed by alanine-synthesizing transaminase: CP967_11965, CP967_26220.
- 3-Methyl-2-oxobutanoic acid <=> L-Valine. L-Valine + H2O + NAD+ <=> 3-Methyl-2-oxobutanoic acid + Ammonia + NADH + H+ (R01434, EC 1.4.1.23). Catalysed by valine dehydrogenase (NAD+): CP967_16165.
- 3-Methyl-2-oxobutanoic acid <=> [Dihydrolipoyllysine-residue (2-methylpropanoyl)transferase] S-(2-methylpropanoyl)dihydrolipoyllysine. 3-Methyl-2-oxobutanoic acid + Enzyme N6-(lipoyl)lysine <=> [Dihydrolipoyllysine-residue (2-methylpropanoyl)transferase] S-(2-methylpropanoyl)dihydrolipoyllysine + CO2 (R01701, EC 1.2.4.4). Catalysed by 2-oxoisovalerate dehydrogenase E1 component subunit alpha: pdhA; 2-oxoisovalerate dehydrogenase E1 component subunit beta: CP967_17345, CP967_17410.
- 2-Oxobutanoate <=> 2-(alpha-Hydroxypropyl)thiamine diphosphate. 2-Oxobutanoate + Thiamin diphosphate <=> 2-(alpha-Hydroxypropyl)thiamine diphosphate + CO2 (R10996, EC 1.2.4.4). Catalysed by 2-oxoisovalerate dehydrogenase E1 component subunit alpha: pdhA; 2-oxoisovalerate dehydrogenase E1 component subunit beta: CP967_17345, CP967_17410.
- 2-(alpha-Hydroxypropyl)thiamine diphosphate <=> Enzyme N6-(S-propyldihydrolipoyl)lysine. 2-(alpha-Hydroxypropyl)thiamine diphosphate + Enzyme N6-(lipoyl)lysine <=> Enzyme N6-(S-propyldihydrolipoyl)lysine + Thiamin diphosphate (R10997, EC 1.2.4.4). Catalysed by 2-oxoisovalerate dehydrogenase E1 component subunit alpha: pdhA; 2-oxoisovalerate dehydrogenase E1 component subunit beta: CP967_17345, CP967_17410.
- (S)-3-Methyl-2-oxopentanoic acid <=> [Dihydrolipoyllysine-residue (2-methylpropanoyl)transferase] S-(2-methylbutanoyl)dihydrolipoyllysine. (S)-3-Methyl-2-oxopentanoic acid + Enzyme N6-(lipoyl)lysine <=> [Dihydrolipoyllysine-residue (2-methylpropanoyl)transferase] S-(2-methylbutanoyl)dihydrolipoyllysine + CO2 (R04225, EC 1.2.4.4). Catalysed by 2-oxoisovalerate dehydrogenase E1 component subunit alpha: pdhA; 2-oxoisovalerate dehydrogenase E1 component subunit beta: CP967_17345, CP967_17410.
- (S)-2-Methylbutanoyl-CoA <=> [Dihydrolipoyllysine-residue (2-methylpropanoyl)transferase] S-(2-methylbutanoyl)dihydrolipoyllysine. (S)-2-Methylbutanoyl-CoA + Enzyme N6-(dihydrolipoyl)lysine <=> CoA + [Dihydrolipoyllysine-residue (2-methylpropanoyl)transferase] S-(2-methylbutanoyl)dihydrolipoyllysine (R03174, EC 2.3.1.168). Catalysed by 2-oxoisovalerate dehydrogenase E2 component (dihydrolipoyl transacylase): CP967_17350, CP967_17415.
- alpha-D-Glucose <=> D-Fructose (R00878, EC 5.3.1.5). Catalysed by xylose isomerase: xylA (CP967_02825), xylA (CP967_05965).
- D-Fructose <=> D-Fructose 6-phosphate. ATP + D-Fructose <=> ADP + D-Fructose 6-phosphate (R00760, EC 2.7.1.4). Catalysed by fructokinase: CP967_32285.
- D-Fructose 1-phosphate <=> Glycerone phosphate. D-Fructose 1-phosphate <=> Glycerone phosphate + D-Glyceraldehyde (R02568, EC 4.1.2.13). Catalysed by fructose-bisphosphate aldolase, class II: CP967_18200, CP967_21875.
- alpha-D-Glucose <=> beta-D-Glucose (R01602, EC 5.1.3.3). Catalysed by aldose 1-epimerase: CP967_18190, CP967_23900.
- beta-D-Glucose <=> beta-D-Glucose 6-phosphate. ATP + beta-D-Glucose <=> ADP + beta-D-Glucose 6-phosphate (R01600, EC 2.7.1.2). Catalysed by glucokinase: CP967_04105, CP967_04720, CP967_05295, CP967_14910, CP967_25415, CP967_31555.
- beta-D-Glucose <=> beta-D-Glucose 6-phosphate. Polyphosphate + beta-D-Glucose <=> Polyphosphate + beta-D-Glucose 6-phosphate (R02187, EC 2.7.1.63). Catalysed by polyphosphate glucokinase: CP967_11585.
- alpha-D-Glucose <=> Dextrin. Dextrin + H2O <=> D-Glucose + Dextrin (R01791, EC 3.2.1.10). Catalysed by oligo-1,6-glucosidase: CP967_00540.
- alpha-D-Glucose 6-phosphate <=> alpha-D-Glucose. Protein N(pi)-phospho-L-histidine + D-Glucose <=> Protein histidine + alpha-D-Glucose 6-phosphate (R02738, EC 2.7.1.199). Catalysed by sugar PTS system EIIA component: CP967_29625.
- CTP <=> CMP. CTP + H2O <=> CMP + Diphosphate (R00515, EC 3.6.1.-). Catalysed by nucleoside triphosphate pyrophosphatase: CP967_12215.
- CMP <=> Cytidine. CMP + H2O <=> Cytidine + Orthophosphate (R00511, EC 3.1.3.5). Catalysed by 5'-nucleotidase: CP967_15710; 5'-nucleotidase: CP967_22030.
- Cytidine <=> Uridine. Cytidine + H2O <=> Uridine + Ammonia (R01878, EC 3.5.4.5). Catalysed by cytidine deaminase: CP967_12370.
- Uracil <=> Cytosine. Cytosine + H2O <=> Uracil + Ammonia (R00974, EC 3.5.4.1). Catalysed by cytosine/creatinine deaminase: CP967_13705.
- CMP <=> Cytidine. ATP + Cytidine <=> ADP + CMP (R00513, EC 2.7.1.48). Catalysed by uridine kinase: CP967_12285.
- CMP <=> Cytidine. UTP + Cytidine <=> UDP + CMP (R00516). Catalysed by uridine kinase: CP967_12285.
- CMP <=> Cytidine. GTP + Cytidine <=> GDP + CMP (R00517, EC 2.7.1.48). Catalysed by uridine kinase: CP967_12285.
- CMP <=> Cytidine. dATP + Cytidine <=> dADP + CMP (R01548). Catalysed by uridine kinase: CP967_12285.
- CMP <=> Cytidine. dGTP + Cytidine <=> dGDP + CMP (R02091). Catalysed by uridine kinase: CP967_12285.
- CMP <=> Cytidine. dCTP + Cytidine <=> dCDP + CMP (R02371). Catalysed by uridine kinase: CP967_12285.
- CMP <=> Cytidine. dUTP + Cytidine <=> dUDP + CMP (R02372). Catalysed by uridine kinase: CP967_12285.
- CDP <=> CMP. ATP + CMP <=> ADP + CDP (R00512, EC 2.7.4.25). Catalysed by CMP/dCMP kinase: CP967_27535.
- dCTP <=> dUTP. dCTP + H2O <=> dUTP + Ammonia (R02325, EC 3.5.4.13). Catalysed by dCTP deaminase: CP967_17930.
- dUDP <=> dUMP. ATP + dUMP <=> ADP + dUDP (R02098, EC 2.7.4.9). Catalysed by dTMP kinase: tmk.
- D-Proline <=> 1-Pyrroline-2-carboxylate. D-Proline + Oxygen <=> 1-Pyrroline-2-carboxylate + Hydrogen peroxide (R02894, EC 1.4.3.3). Catalysed by D-amino-acid oxidase: CP967_02335.
- L-Serine <=> Dehydroalanine. L-Serine <=> Dehydroalanine + H2O (R00590, EC 4.3.1.17). Catalysed by L-serine dehydratase: CP967_09550.
- L-Serine <=> L-Cysteine. L-Serine + Hydrogen sulfide <=> L-Cysteine + H2O (R00891, EC 4.2.1.22). Catalysed by cystathionine beta-synthase: CP967_20725.
- L-Serine <=> 5,10-Methylenetetrahydromethanopterin. L-Serine + 5,6,7,8-Tetrahydromethanopterin <=> 5,10-Methylenetetrahydromethanopterin + Glycine + H2O (R09099, EC 2.1.2.1). Catalysed by glycine hydroxymethyltransferase: CP967_09545, CP967_10075, CP967_10425.
- D-Glycerate <=> 2-Hydroxy-3-oxopropanoate. D-Glycerate + NAD+ <=> 2-Hydroxy-3-oxopropanoate + NADH + H+ (R01745, EC 1.1.1.60). Catalysed by 2-hydroxy-3-oxopropionate reductase: CP967_04975.
- D-Glycerate <=> 2-Hydroxy-3-oxopropanoate. D-Glycerate + NADP+ <=> 2-Hydroxy-3-oxopropanoate + NADPH + H+ (R01747, EC 1.1.1.60). Catalysed by 2-hydroxy-3-oxopropionate reductase: CP967_04975.
- Chitin <=> N-Acetyl-D-glucosamine. Chitin + H2O <=> N-Acetyl-D-glucosamine + Chitin (R01206, EC 3.2.1.14). Catalysed by chitinase: CP967_10015, CP967_11505, CP967_29165.
- Chitosan <=> D-Glucosaminide. Chitosan + H2O <=> D-Glucosaminide + Chitosan (R02833, EC 3.2.1.132). Catalysed by chitosanase: CP967_02505, CP967_04920, CP967_04925.
- Chitin <=> Chitobiose. Chitin + H2O <=> Chitobiose + Chitin (R02334, EC 3.2.1.14). Catalysed by chitinase: CP967_10015, CP967_11505, CP967_29165.
- Chitobiose <=> N-Acetyl-D-glucosamine. Chitobiose + H2O <=> 2 N-Acetyl-D-glucosamine (R00022, EC 3.2.1.52). Catalysed by beta-N-acetylhexosaminidase: CP967_10845, CP967_22445; hexosaminidase: CP967_12685, CP967_21550.
- Uroporphyrinogen I <=> Coproporphyrinogen I. Uroporphyrinogen I <=> Coproporphyrinogen I + 4 CO2 (R04972, EC 4.1.1.37). Catalysed by uroporphyrinogen decarboxylase: hemE.
- Protoporphyrin <=> Magnesium protoporphyrin. ATP + Protoporphyrin + Magnesium cation + H2O <=> ADP + Orthophosphate + Magnesium protoporphyrin + 2 H+ (R03877, EC 6.6.1.1). Catalysed by magnesium chelatase subunit D: CP967_27070.
- Heme <=> Heme O. Heme + H2O + trans,trans-Farnesyl diphosphate <=> Heme O + Diphosphate (R07411, EC 2.5.1.141). Catalysed by heme o synthase: CP967_26500.
- Heme O <=> Heme A. Heme O + H2O + 2 Acceptor <=> Heme A + 2 Reduced acceptor (R07412, EC 1.17.99.9). Catalysed by heme a synthase: CP967_26510.
- Heme <=> Biliverdin. Heme + 6 Reduced ferredoxin + 3 Oxygen + 6 H+ <=> Biliverdin + Fe2+ + CO + 6 Oxidized ferredoxin + 3 H2O (R11579, EC 1.14.15.20). Catalysed by heme oxygenase (biliverdin-producing, ferredoxin): CP967_24630.
- Hydroxyproline <=> L-1-Pyrroline-3-hydroxy-5-carboxylate. Hydroxyproline + NAD+ <=> L-1-Pyrroline-3-hydroxy-5-carboxylate + NADH + H+ (R03291, EC 1.5.1.2). Catalysed by pyrroline-5-carboxylate reductase: proC.
- Hydroxyproline <=> L-1-Pyrroline-3-hydroxy-5-carboxylate. Hydroxyproline + NADP+ <=> L-1-Pyrroline-3-hydroxy-5-carboxylate + NADPH + H+ (R03293, EC 1.5.1.2). Catalysed by pyrroline-5-carboxylate reductase: proC.
- alpha-D-Ribose 1-phosphate <=> D-Ribose 5-phosphate (R01057, EC 5.4.2.2). Catalysed by phosphoglucomutase: CP967_32460.
- UMP <=> UTP. UTP + H2O <=> UMP + Diphosphate (R00662, EC 3.6.1.-). Catalysed by nucleoside triphosphate pyrophosphatase: CP967_12215.
- UMP <=> Uridine. UMP + H2O <=> Uridine + Orthophosphate (R00963, EC 3.1.3.5). Catalysed by 5'-nucleotidase: CP967_15710; 5'-nucleotidase: CP967_22030.
- UMP <=> Uracil. UMP + Diphosphate <=> Uracil + 5-Phospho-alpha-D-ribose 1-diphosphate (R00966, EC 2.4.2.9). Catalysed by uracil phosphoribosyltransferase: CP967_16420; pyrimidine operon attenuation protein / uracil phosphoribosyltransferase: pyrR (CP967_29020).
- UMP <=> Uridine. UTP + Uridine <=> UDP + UMP (R00967). Catalysed by uridine kinase: CP967_12285.
- UMP <=> Uridine. GTP + Uridine <=> GDP + UMP (R00968, EC 2.7.1.48). Catalysed by uridine kinase: CP967_12285.
- UMP <=> Uridine. ITP + Uridine <=> IDP + UMP (R00970). Catalysed by uridine kinase: CP967_12285.
- UMP <=> Uridine. dGTP + Uridine <=> dGDP + UMP (R01880). Catalysed by uridine kinase: CP967_12285.
- UMP <=> Uridine. dTTP + Uridine <=> dTDP + UMP (R02097). Catalysed by uridine kinase: CP967_12285.
- UMP <=> Uridine. dCTP + Uridine <=> dCDP + UMP (R02327). Catalysed by uridine kinase: CP967_12285.
- UMP <=> Uridine. dUTP + Uridine <=> dUDP + UMP (R02332). Catalysed by uridine kinase: CP967_12285.
- Riboflavin <=> FMN. FMN + H2O <=> Riboflavin + Orthophosphate (R00548, EC 3.1.3.102). Catalysed by FMN hydrolase / 5-amino-6-(5-phospho-D-ribitylamino)uracil phosphatase: CP967_19885.
- Thiamin diphosphate <=> Thiamin monophosphate. Thiamin diphosphate + H2O <=> Thiamin monophosphate + Orthophosphate (R00615, EC 3.6.1.-). Catalysed by ribosome biogenesis GTPase / thiamine phosphate phosphatase: rsgA.
- Thiamin diphosphate <=> Thiamin triphosphate. Thiamin diphosphate + ADP <=> Thiamin triphosphate + AMP (R11319, EC 2.7.4.3). Catalysed by adenylate kinase: CP967_13260.
- 1-Phosphatidyl-D-myo-inositol <=> Inositol 1-phosphate. 1-Phosphatidyl-D-myo-inositol + H2O <=> Inositol 1-phosphate + 1,2-Diacyl-sn-glycerol (R03332, EC 3.1.4.3, 4.6.1.13). Catalysed by phospholipase C: CP967_09395; 1-phosphatidylinositol phosphodiesterase: CP967_15705.
- Inositol 1-phosphate <=> myo-Inositol. Inositol 1-phosphate + H2O <=> myo-Inositol + Orthophosphate (R01185, EC 3.1.3.25). Catalysed by myo-inositol-1(or 4)-monophosphatase: CP967_07420.
- myo-Inositol <=> 2,4,6/3,5-Pentahydroxycyclohexanone. myo-Inositol + NAD+ <=> 2,4,6/3,5-Pentahydroxycyclohexanone + NADH + H+ (R01183, EC 1.1.1.18). Catalysed by myo-inositol 2-dehydrogenase / D-chiro-inositol 1-dehydrogenase: CP967_04750.
- 2,4,6/3,5-Pentahydroxycyclohexanone <=> 3D-3,5/4-Trihydroxycyclohexane-1,2-dione. 2,4,6/3,5-Pentahydroxycyclohexanone <=> 3D-3,5/4-Trihydroxycyclohexane-1,2-dione + H2O (R02782, EC 4.2.1.44). Catalysed by inosose dehydratase: CP967_22700.
- 3D-3,5/4-Trihydroxycyclohexane-1,2-dione <=> 5-Deoxy-D-glucuronate. 3D-3,5/4-Trihydroxycyclohexane-1,2-dione + H2O <=> 5-Deoxy-D-glucuronate (R08603, EC 3.7.1.22). Catalysed by 3D-(3,5/4)-trihydroxycyclohexane-1,2-dione acylhydrolase (decyclizing): iolD (CP967_22720).
- 5-Deoxy-D-glucuronate <=> 2-Deoxy-5-keto-D-gluconic acid (R08503, EC 5.3.1.30). Catalysed by 5-deoxy-glucuronate isomerase: iolB (CP967_22715).
- 1-Phosphatidyl-D-myo-inositol <=> Phosphatidyl-myo-inositol monomannoside. GDP-D-mannose + 1-Phosphatidyl-D-myo-inositol <=> GDP + Phosphatidyl-myo-inositol monomannoside (R12038, EC 2.4.1.345). Catalysed by phosphatidyl-myo-inositol alpha-mannosyltransferase: CP967_28840.
- Triacylated phosphatidyl-myo-inositol monomannoside <=> Triacylated phosphatidyl-myo-inositol dimannoside. GDP-D-mannose + Triacylated phosphatidyl-myo-inositol monomannoside <=> GDP + Triacylated phosphatidyl-myo-inositol dimannoside (R12041, EC 2.4.1.346). Catalysed by phosphatidyl-myo-inositol dimannoside synthase: CP967_25385.
- Phosphatidyl-myo-inositol monomannoside <=> Phosphatidyl-myo-inositol dimannoside. GDP-D-mannose + Phosphatidyl-myo-inositol monomannoside <=> GDP + Phosphatidyl-myo-inositol dimannoside (R12040, EC 2.4.1.346). Catalysed by phosphatidyl-myo-inositol dimannoside synthase: CP967_25385.
- Menaquinone <=> Menaquinol. Menaquinone + H+ + NADH <=> Menaquinol + NAD+ (R02964, EC 1.6.5.2). Catalysed by NAD(P)H dehydrogenase (quinone): CP967_18930; NAD(P)H dehydrogenase (quinone): CP967_13830.
- 4-Hydroxybenzoate <=> 3,4-Dihydroxybenzoate. 4-Hydroxybenzoate + Oxygen + NADPH + H+ <=> 3,4-Dihydroxybenzoate + NADP+ + H2O (R01298, EC 1.14.13.2). Catalysed by p-hydroxybenzoate 3-monooxygenase: CP967_30855.
- 2-Polyprenyl-6-methoxy-1,4-benzoquinone <=> 2-Polyprenyl-3-methyl-6-methoxy-1,4-benzoquinone. 2-Polyprenyl-6-methoxy-1,4-benzoquinone + S-Adenosyl-L-methionine <=> 2-Polyprenyl-3-methyl-6-methoxy-1,4-benzoquinone + S-Adenosyl-L-homocysteine (R08774). Catalysed by demethylmenaquinone methyltransferase / 2-methoxy-6-polyprenyl-1,4-benzoquinol methylase: CP967_14035.
- Links Ubiquinol and Ubiquinone. 2 Ubiquinol + Oxygen + 4 H+ <=> 2 Ubiquinone + 2 H2O + 4 H+ (R11325, EC 7.1.1.7). Catalysed by cytochrome bd ubiquinol oxidase subunit I: CP967_16770; cytochrome bd ubiquinol oxidase subunit II: cydB (CP967_16765).
- L-Homocysteine <=> L-Methionine. S-Methyl-L-methionine + L-Homocysteine <=> 2 L-Methionine (R11063, EC 2.1.1.10). Catalysed by homocysteine S-methyltransferase: CP967_06715.
- meso-2,6-Diaminoheptanedioate <=> UDP-N-acetylmuramoyl-L-alanyl-gamma-D-glutamyl-meso-2,6-diaminopimelate. ATP + UDP-N-acetylmuramoyl-L-alanyl-D-glutamate + meso-2,6-Diaminoheptanedioate <=> ADP + Orthophosphate + UDP-N-acetylmuramoyl-L-alanyl-gamma-D-glutamyl-meso-2,6-diaminopimelate (R02788, EC 6.3.2.13). Catalysed by UDP-N-acetylmuramoyl-L-alanyl-D-glutamate--2,6-diaminopimelate ligase: CP967_25615.
- UDP-N-acetylmuramoyl-L-alanyl-gamma-D-glutamyl-meso-2,6-diaminopimelate <=> UDP-N-acetylmuramoyl-L-alanyl-D-glutamyl-6-carboxy-L-lysyl-D-alanyl-D-alanine. ATP + UDP-N-acetylmuramoyl-L-alanyl-gamma-D-glutamyl-meso-2,6-diaminopimelate + D-Alanyl-D-alanine <=> ADP + Orthophosphate + UDP-N-acetylmuramoyl-L-alanyl-D-glutamyl-6-carboxy-L-lysyl-D-alanyl-D-alanine (R04617, EC 6.3.2.10). Catalysed by UDP-N-acetylmuramoyl-tripeptide--D-alanyl-D-alanine ligase: CP967_25620.
- UDP-N-acetylmuramoyl-L-alanyl-D-glutamyl-6-carboxy-L-lysyl-D-alanyl-D-alanine <=> Undecaprenyl-diphospho-N-acetylmuramoyl-L-alanyl-D-glutamyl-meso-2,6-diaminopimeloyl-D-alanyl-D-alanine. UDP-N-acetylmuramoyl-L-alanyl-D-glutamyl-6-carboxy-L-lysyl-D-alanyl-D-alanine + di-trans,poly-cis-Undecaprenyl phosphate <=> UMP + Undecaprenyl-diphospho-N-acetylmuramoyl-L-alanyl-D-glutamyl-meso-2,6-diaminopimeloyl-D-alanyl-D-alanine (R05630, EC 2.7.8.13). Catalysed by phospho-N-acetylmuramoyl-pentapeptide-transferase: CP967_25625.
- Undecaprenyl-diphospho-N-acetylmuramoyl-L-alanyl-D-glutamyl-meso-2,6-diaminopimeloyl-D-alanyl-D-alanine <=> Undecaprenyl-diphospho-N-acetylmuramoyl-(N-acetylglucosamine)-L-alanyl-D-glutamyl-meso-2,6-diaminopimeloyl-D-alanyl-D-alanine. Undecaprenyl-diphospho-N-acetylmuramoyl-L-alanyl-D-glutamyl-meso-2,6-diaminopimeloyl-D-alanyl-D-alanine + UDP-N-acetyl-alpha-D-glucosamine <=> Undecaprenyl-diphospho-N-acetylmuramoyl-(N-acetylglucosamine)-L-alanyl-D-glutamyl-meso-2,6-diaminopimeloyl-D-alanyl-D-alanine + UDP (R05032, EC 2.4.1.227). Catalysed by UDP-N-acetylglucosamine--N-acetylmuramyl-(pentapeptide) pyrophosphoryl-undecaprenol N-acetylglucosamine transferase: murG (CP967_25640).
- Sucrose <=> D-Glucose + D-Fructose. Sucrose + H2O <=> D-Fructose + D-Glucose (R00801, EC 3.2.1.10, 3.2.1.20). Catalysed by oligo-1,6-glucosidase: CP967_00540; alpha-glucosidase: CP967_24945, CP967_29605.
- UDP-glucose <=> alpha,alpha'-Trehalose 6-phosphate. UDP-glucose + alpha-D-Glucose 6-phosphate <=> UDP + alpha,alpha'-Trehalose 6-phosphate (R02737, EC 2.4.1.15). Catalysed by trehalose 6-phosphate synthase: CP967_14895.
- alpha,alpha'-Trehalose 6-phosphate <=> alpha,alpha-Trehalose. alpha,alpha'-Trehalose 6-phosphate + H2O <=> alpha,alpha-Trehalose + Orthophosphate (R02778, EC 3.1.3.12). Catalysed by trehalose 6-phosphate phosphatase: otsB (CP967_14900).
- Cellulose <=> Cellobiose. Cellulose + H2O <=> Cellulose + Cellobiose (R02886, EC 3.2.1.91). Catalysed by cellulose 1,4-beta-cellobiosidase: CP967_32715.
- Cellobiose <=> D-Glucose. Cellobiose + H2O <=> 2 D-Glucose (R00306, EC 3.2.1.21). Catalysed by beta-glucosidase: CP967_02860, CP967_09315; beta-glucosidase: CP967_05985, CP967_09235, CP967_09560, CP967_22195.

Name of this pathway: Metabolic pathways - Streptomyces nitrosporeus
KEGG pathway snk01100
